One subsystem of output_orthofinder_from_IAI1 (PaulineGHG/aucomana), a genome-scale metabolic model of an organism or community that the file does not name: 3 reactions and 3 genes.

reaction | equation | compartment | EC | gene rule | PMID
uroporphyrinogen decarboxylase | uroporphyrinogen-III + 4 H+ → coproporphyrinogen III + 4 CO2 | cytosol | - | EC042_4364 | -
coproporphyrinogen III oxidase | coproporphyrinogen III + 2 H+ + dioxygen → protoporphyrinogen IX + 2 CO2 + 2 H2O | cytosol | - | EC042_2644 | -
protoporphyrin oxidase, flavoprotein | protoporphyrinogen IX + 3 dioxygen → protoporphyrin IX + 3 hydrogen peroxide | cytosol | - | EC042_4228 | -

Genes: EC042_4228, EC042_2644, EC042_4364

Subsystem: 3,8-divinyl-chlorophyllide a biosynthesis I (aerobic, light-dependent)